# Cardiolipin Biosynthesis CL(a-13:0/a-17:0/19:0/i-21:0) (SMP0545920)

Organism: Bos taurus
Category: Metabolite Pathway / Metabolic
Propagated by homology from SMP0366095

## Summary
Cardiolipin (CL) is an important component of the inner mitochondrial membrane where it constitutes about 20% of the total lipid composition. It is essential for the optimal function of numerous enzymes that are involved in mitochondrial energy metabolism (Wikipedia). Cardiolipin biosynthesis occurs mainly in the mitochondria, but there also exists an alternative synthesis route for CDP-diacylglycerol that takes place in the endoplasmic reticulum. This second route may supplement this pathway. All membrane-localized enzymes are coloured dark green in the image. First, dihydroxyacetone phosphate (or glycerone phosphate) from glycolysis is used by the cytosolic enzyme glycerol-3-phosphate dehydrogenase [NAD(+)] to synthesize sn-glycerol 3-phosphate. Second, the mitochondrial outer membrane enzyme glycerol-3-phosphate acyltransferase esterifies an acyl-group to the sn-1 position of sn-glycerol 3-phosphate to form 1-acyl-sn-glycerol 3-phosphate (lysophosphatidic acid or LPA). Third, the enzyme 1-acyl-sn-glycerol-3-phosphate acyltransferase converts LPA into phosphatidic acid (PA or 1,2-diacyl-sn-glycerol 3-phosphate) by esterifying an acyl-group to the sn-2 position of the glycerol backbone. PA is then transferred to the inner mitochondrial membrane to continue cardiolipin synthesis. Fourth, magnesium-dependent phosphatidate cytidylyltransferase catalyzes the conversion of PA into CDP-diacylglycerol. Fifth, CDP-diacylglycerol--glycerol-3-phosphate 3-phosphatidyltransferase synthesizes phosphatidylglycerophosphate (PGP). Sixth, phosphatidylglycerophosphatase and protein-tyrosine phosphatase dephosphorylates PGP to form phosphatidylglycerol (PG). Last, cardiolipin synthase catalyzes the synthesis of cardiolipin by transferring a phosphatidyl group from a second CDP-diacylglycerol to PG. It requires a divalent metal cation cofactor.

## Proteins
Glycerol-3-phosphate dehydrogenase [NAD(+)], cytoplasmic (GPD1, Q5EA88); Glycerol-3-phosphate dehydrogenase [NAD(+)], cytoplasmic (GPD1, Q2HJE6); Phosphatidate cytidylyltransferase 2 (CDS2, A0JNC1); CDP-diacylglycerol--glycerol-3-phosphate 3-phosphatidyltransferase, mitochondrial (PGS1, Q2KJ28); Glycerol-3-phosphate acyltransferase; 1-Acyl-sn-glycerol-3-phosphate acyltransferase epsilon; Phosphatidylglycerophosphatase and protein-tyrosine phosphatase 1; Cardiolipin synthase

## Genes in the diagram
GPAM, AGPAT4, PTPMT1, CRLS1

## Metabolites
Anteisoheptadecanoyl-CoA; Anteisotridecanoyl-CoA; CDP-DG(a-13:0/a-17:0); Coenzyme A; Cytidine monophosphate; Cytidine triphosphate; Dihydroxyacetone phosphate; Glycerol 3-phosphate; Hydrogen Ion; LysoPA(a-13:0/0:0); NAD; NADH; PA(a-13:0/a-17:0); PG(16:0/16:0); PGP(a-13:0/a-17:0); Phosphate; Pyrophosphate; Water

## Reactions among these elements
1. Dihydroxyacetone phosphate + NADH => Glycerol 3-phosphate + NAD; enzyme: Glycerol-3-phosphate dehydrogenase [NAD(+)], cytoplasmic (GPD1)
2. Anteisotridecanoyl-CoA + Glycerol 3-phosphate => Coenzyme A + LysoPA(a-13:0/0:0); enzyme: Glycerol-3-phosphate acyltransferase
3. LysoPA(a-13:0/0:0) + Anteisoheptadecanoyl-CoA => PA(a-13:0/a-17:0) + Coenzyme A; enzyme: 1-Acyl-sn-glycerol-3-phosphate acyltransferase epsilon
4. Cytidine triphosphate + PA(a-13:0/a-17:0) => Pyrophosphate + CDP-DG(a-13:0/a-17:0); enzyme: Phosphatidate cytidylyltransferase 2
5. CDP-DG(a-13:0/a-17:0) + Glycerol 3-phosphate => PGP(a-13:0/a-17:0) + Cytidine monophosphate; enzyme: CDP-diacylglycerol--glycerol-3-phosphate 3-phosphatidyltransferase, mitochondrial

## References
PMID 16305752, PMID 16276094, PMID 19393038